AGORA2 Moraxella catarrhalis O35E: Tryptophan metabolism
Organism: Moraxella catarrhalis O35E
12 reactions and 19 genes.
Reactions are grouped by the subsystem they have in other AGORA2 strains.

1. Acetyl Coenzyme A C-Acetyltransferase, EC 2.3.1.9
   2 Acetyl-CoA <-> Acetoacetyl-CoA + CoA  (cytoplasm)
   Genes: EA1_RS00410 or EA1_RS02150 or EA1_RS02150 or DQN50_RS02180 [WP_003663304.1] or EA1_RS00410
   Rhea 21039; KEGG R00238; MetaNetX MNXR95194

2. anthranilate synthase, EC 4.1.3.27
   chorismate + L-glutamine -> anthranilate + L-glutamate + H+ + Pyruvate  (cytoplasm)
   Genes: 857571.5.243_1.peg or 857571.5.848_2.peg
   MetaNetX MNXR32743

3. anthranilate phosphoribosyltransferase, EC 2.4.2.18
   anthranilate + 5-Phospho-alpha-D-ribose 1-diphosphate -> Diphosphate + N-(5-Phospho-D-ribosyl)anthranilate  (cytoplasm)
   Genes: 857571.5.847_5.peg
   MetaNetX MNXR68365

4. phosphoribosylanthranilate isomerase, EC 5.3.1.24
   N-(5-Phospho-D-ribosyl)anthranilate <-> 1-(2-Carboxyphenylamino)-1-deoxy-D-ribulose 5-phosphate  (cytoplasm)
   Genes: 857571.5.1395_6.peg
   MetaNetX MNXR4422

5. indole-3-glycerol-phosphate synthase, EC 4.1.1.48
   1-(2-Carboxyphenylamino)-1-deoxy-D-ribulose 5-phosphate + H+ -> C-(3-Indolyl)-glycerol 3-phosphate + CO2 + H2O  (cytoplasm)
   Genes: 857571.5.846_9.peg
   MetaNetX MNXR3091

6. tryptophan synthase (indoleglycerol phosphate), EC 4.2.1.20
   C-(3-Indolyl)-glycerol 3-phosphate + L-serine -> Glyceraldehyde 3-phosphate + H2O + L-tryptophan  (cytoplasm)
   Genes: 857571.5.1392_10.peg or 857571.5.1393_11.peg
   MetaNetX MNXR7565

7. (1S,2R)-1-C-(indol-3-yl)glycerol 3-phosphate, EC 4.2.1.20
   C-(3-Indolyl)-glycerol 3-phosphate <-> Glyceraldehyde 3-phosphate + Indole  (cytoplasm)
   Genes: (EA1_RS06320 and EA1_RS06325) or EA1_RS02135
   MetaNetX MNXR9546

8. tryptophan synthase (indole), EC 4.2.1.122, 4.2.1.20
   Indole + L-serine -> H2O + L-tryptophan  (cytoplasm)
   Genes: (EA1_RS06325 and EA1_RS06320) or EA1_RS02135

9. anthranilate synthase 2, EC 4.1.3.27
   chorismate + Ammonium -> anthranilate + H2O + H+ + Pyruvate  (cytoplasm)
   Genes: EA1_RS03865 and EA1_RS01110
   MetaNetX MNXR81688

10. 5-(2-Formylethyl)-4,6-dihydroxypicolinate: NADP+ Oxidoreductase
   5-(beta-Formylethyl)-4,6-dihydroxypicolinate + H2O + NADP+ <-> 5-(beta-Carboxyethyl)-4,6-dihydroxypicolinate + 2 H+ + NADPH  (cytoplasm)
   Genes: WP_003660239.1 or EA1_RS05480

11. 5-(2-Formylethyl)-4,6-dihydroxypicolinate: NAD+ Oxidoreductase
   5-(beta-Formylethyl)-4,6-dihydroxypicolinate + H2O + NAD+ <-> 5-(beta-Carboxyethyl)-4,6-dihydroxypicolinate + 2 H+ + NADH  (cytoplasm)
   Genes: EA1_RS05480 or WP_003660239.1

12. Catalase, EC 1.11.1.6
   2 3-hydroxyanthranilate + 4 O2 -> Cinnavalininate + 2 Hydrogen peroxide + 4 H+ + 2 superoxide  (cytoplasm)
   Genes: WP_003666661.1 or EA1_RS06510
   KEGG R02670